Path2Models BMID000000141106: Cyanoamino acid metabolism
Organism: Shewanella woodyi (strain ATCC 51908 / MS32)
11 reactions and 17 genes.
The model assigns no subsystems; reactions are grouped by the KEGG pathway of their KEGG reaction, so a group may be only a fragment of its pathway. Arrows are two-way because the pipeline did not curate directions.

1. 5,10-Methylenetetrahydrofolate:glycine hydroxymethyltransferase (MNXR2619_i), EC 2.1.2.1
   (6R)-5,10-methylenetetrahydrofolate + H2O + glycine <-> L-serine + (6S)-5,6,7,8-tetrahydrofolate  (intracellular)
   Genes: Swoo_1380 or Swoo_3969 or MetaCyc_GI2C_1403_MONOMER

2. (5-Glutamyl)-peptide:amino-acid 5-glutamyltransferase (MNXR41383_i), EC 2.3.2.2
   H2O + gamma-Glutamyl-beta-cyanoalanine <-> H(+) + 3-cyano-L-alaninate + L-glutamate  (intracellular)
   Genes: Swoo_0999 or Swoo_1929

3. gamma-Glutamyl-beta-aminopropiononitrile amidohydrolase (MNXR59575_i), EC 2.3.2.2
   H2O + gamma-glutamyl-beta-aminopropiononitrile <-> β-aminopropionitrile + L-glutamate  (intracellular)
   Genes: Swoo_0999 or Swoo_1929

4. RXN-5341.c (MNXR22682_i), EC 3.2.1.21
   H2O + linamarin <-> beta-D-glucose + 2-hydroxy-2-methylpropanenitrile  (intracellular)
   Genes: Swoo_1147 or Swoo_1149 or Swoo_3058 or Swoo_4365 or Swoo_4366 or MetaCyc_GI2C_1164_MONOMER or MetaCyc_GI2C_3156_MONOMER

5. RXN-9674.c (MNXR23958_i), EC 3.2.1.21
   beta-D-glucose + (2R)-2-hydroxy-2-methylbutanenitrile <-> lotaustralin + H2O  (intracellular)
   Genes: Swoo_1147 or Swoo_1149 or Swoo_3058 or Swoo_4365 or Swoo_4366 or MetaCyc_GI2C_1164_MONOMER or MetaCyc_GI2C_3156_MONOMER

6. RXN-9588.c (MNXR12066_i), EC 3.2.1.-, 3.2.1.21
   H2O + dhurrin <-> beta-D-glucose + (S)-4-hydroxymandelonitrile  (intracellular)
   Genes: Swoo_1147 or Swoo_1149 or Swoo_3058 or Swoo_4365 or Swoo_4366

7. amygdalin beta-glucosidase (MNXR8496_i), EC 3.2.1.117, 3.2.1.21
   H2O + (R)-amygdalin <-> (R)-prunasin + D-glucopyranose  (intracellular)
   Genes: Swoo_1147 or Swoo_1149 or Swoo_3058 or Swoo_4365 or Swoo_4366

8. (R)-Prunasin beta-D-glucohydrolase (MNXR8497_i), EC 3.2.1.118, 3.2.1.21
   H2O + (R)-prunasin <-> mandelonitrile + D-glucopyranose  (intracellular)
   Genes: Swoo_1147 or Swoo_1149 or Swoo_3058 or Swoo_4365 or Swoo_4366

9. (Z)-phenylacetaldehyde-oxime hydro-lyase (MNXR8700_i), EC 4.99.1.7
   H2O + phenylacetonitrile <-> (Z)-phenylacetaldoxime  (intracellular)
   Genes: MetaCyc_GI2C_217_MONOMER

10. L-Asparagine amidohydrolase (MNXR842_i), EC 3.5.1.1, 3.5.1.38, 3.5.5.4
   NH4(+) + L-aspartate(1-) <-> L-asparagine zwitterion + H2O  (intracellular)
   Genes: Swoo_2298 or Swoo_2749 or MetaCyc_GI2C_2352_MONOMER

11. L-aspartate:ammonia ligase (AMP-forming) (MNXR844_i), EC 6.3.1.1, 6.3.5.4
   H(+) + diphosphate(3-) + AMP + L-asparagine zwitterion <-> NH4(+) + ATP + L-aspartate(1-)  (intracellular)
   Genes: Swoo_2298 or Swoo_2749 or MetaCyc_GI2C_2840_MONOMER